# Sulfur cycle - Peteryoungia desertarenae
KEGG pathway pdes01320
Organism: Peteryoungia desertarenae (Prokaryotes > Bacteria > Alphaproteobacteria > Peteryoungia)
Genes are placed on KEGG's reference pathway by orthology. The organism may not use every step.
Only part of this genome's gene assignments is listed here.
Class: Pathway map

[Reactions]
* Sulfate => Adenylyl sulfate. ATP + Sulfate <=> Diphosphate + Adenylyl sulfate (R00529, EC 2.7.7.4). Catalysed by sulfate adenylyltransferase subunit 1: cysN (FE840_009315); sulfate adenylyltransferase subunit 2: cysD (FE840_009320).
* 3'-Phosphoadenylyl sulfate => Sulfite. Thioredoxin + 3'-Phosphoadenylyl sulfate <=> Thioredoxin disulfide + Sulfite + Adenosine 3',5'-bisphosphate (R02021, EC 1.8.4.8). Catalysed by phosphoadenosine phosphosulfate reductase: FE840_009325.
* Sulfite => Hydrogen sulfide. Hydrogen sulfide + 3 NADP+ + 3 H2O <=> Sulfite + 3 NADPH + 3 H+ (R00858, EC 1.8.1.2). Catalysed by sulfite reductase (NADPH) hemoprotein beta-component: FE840_013240.
* Hydrogen sulfide => L-Cysteine. O-Acetyl-L-serine + Hydrogen sulfide <=> L-Cysteine + Acetate (R00897, EC 2.5.1.47). Catalysed by cysteine synthase: cysK (FE840_006205), FE840_012385.

[Modules complete in this genome]
* Cysteine biosynthesis, serine => cysteine (M00021)
